One subsystem of AGORA2 Cronobacter sakazakii ES35, a genome-scale metabolic model of Cronobacter sakazakii ES35, version 2.01: 3 reactions and 2 genes.

reaction | equation | compartment | EC | gene rule | PMID
6, 7-Dihydropteridine Reductase | 6,7-dihydrobiopterin + proton + Nicotinamide adenine dinucleotide - reduced => Nicotinamide adenine dinucleotide + 5,6,7,8-tetrahydrobiopterin | cytosol | 1.5.1.34 | UQ1_RS0111360 | -
GTP Cyclohydrolase I | GTP + Water => 7,8-dihydroneopterin 3-triphosphate(4-) + Formate + proton | cytosol | 3.5.4.16 | 1159614.3.2909_1.peg | -
NADPH:6, 7-Dihydropteridine Oxidoreductase Ec:1.5.1.34 | 6,7-dihydrobiopterin + proton + Nicotinamide adenine dinucleotide phosphate - reduced => Nicotinamide adenine dinucleotide phosphate + 5,6,7,8-tetrahydrobiopterin | cytosol | - | UQ1_RS0111360 | -

Subsystem: Tetrahydrobiopterin metabolism